Vancomycin resistance - Chlamydia trachomatis L1/224
KEGG pathway ctlx01502
Organism: Chlamydia trachomatis L1/224 (Prokaryotes > Bacteria > Chlamydiota > Chlamydia)
Derived from the reference map by orthology, which does not show that the pathway is active here.
Class: Human Diseases > Drug resistance: antimicrobial

Vancomycin (VCM) is a glycopeptide antibiotic agent that inhibits the synthesis of peptidolgycan in the production of bacterial cell walls. It is active in most Gram-positive bacteria and acts by binding to the D-Ala-D-Ala C-terminus of pentapeptide, thus blocking the addition of subunits to the peptidoglycan backbone. The resistance to VCM was first described among enterococci in the late 1980s in Europe. Subsequently, vancomycin-resistant enteococci (VRE) have been observed in many countries. The genes encoding resistance are carried on plasmids that can tranfer themselves from cell to cell and on tranponsons that can jump from plamids to the chromosome. Up to now, at least six resistance operon types are characterized, namely VanA, VanB, VanC, VanD, VanE and VanG. The VanA and VanB operons are detected on plasmids or in the chromosome, whereas the rest are found in the chromosome. In addition, Streptomyces, which is non-pathogenic, non-glycopeptide-producing actinomycete, also shows high-level resistance to VCM. In Streptomyces, novel genes (vanK and vanJ) are characterized with no counterparts found in the resistance clusters of pathogenic bacteria. The expression of vancomycin resistance pathway is induced by the VanS-VanR two component system, and D-Ala-D-Lac or D-Ala-D-Ser dipsipeptides are formed in place of D-Ala-D-Ala dipeptide. Thus, VCM cannot bind to pentadepsipeptide[D-Lac] or pentadepsipeptide[D-Ser]. The D-Ala-D-Lac variation shows high levels of resistance to VCM, especially in VanA type, wheras the D-Ala-D-Ser variation shows low levels of resistance. The modified pepidoglycan can interact with cross-linking enzymes (PBPs), thus cell wall is successfully formed.

## Genes
- L1224_00811: bifunctional D-alanyl-alanine synthetase A/UDP-N-acetylmuramate--L-alanine ligase [K01921; EC 6.3.2.4]
- L1224_00805: putative bifunctional UDP-N-acetylmuramoylalanyl-D-glutamate--2,6-diaminopimelate ligase/UDP-N-acetylmuramoyl-tripeptide:D-alanyl-D-alanine ligase [K01929; EC 6.3.2.10]
- L1224_00806: phospho-N-acetylmuramoyl-pentapeptide-transferase [K01000; EC 2.7.8.13]
- L1224_00810: undecaprenyldiphospho-muramoylpentapeptide beta-N-acetylglucosaminyltransferase [K02563; EC 2.4.1.227]
